One subsystem of KBase model GCF_000832305.1, a genome-scale metabolic model of Cupriavidus basilensis: 9 reactions and 8 genes.
The model file names no subsystems; reactions are grouped by the subsystem or pathway that their identifiers have in BiGG, VMH, KEGG or MetaCyc, so a group may be only a fragment of its pathway.

1. D-ribulose 5-phosphate formate-lyase (L-3,4-dihydroxybutan-2-one 4-phosphate-forming), EC 4.1.99.12
   D-Ribulose5-phosphate => Formate + H+ + 3-4-dihydroxy-2-butanone4-phosphate  (cytosol)
   Genes: RR42_RS32045 and RR42_RS15565 and RR42_RS29255
   KEGG R07281

2. 5-amino-6-(D-ribitylamino)uracil butanedionetransferase, EC 2.5.1.78
   4--1-D-Ribitylamino-5-aminouracil + 3-4-dihydroxy-2-butanone4-phosphate <=> 2 H2O + Phosphate + H+ + 6-7-Dimethyl-8--1-D-ribityllumazine  (cytosol)
   Genes: RR42_RS15570 and RR42_RS35115
   KEGG R04457

3. 6,7-Dimethyl-8-(1-D-ribityl)lumazine:6,7-dimethyl-8-(1-D-ribityl)lumazine 2,3-butanediyltransferase, EC 2.5.1.9
   H+ + 2 6-7-Dimethyl-8--1-D-ribityllumazine => Riboflavin + 4--1-D-Ribitylamino-5-aminouracil  (cytosol)
   Genes: RR42_RS15560
   KEGG R00066

4. ATP:riboflavin 5'-phosphotransferase, EC 2.7.1.26
   ATP + Riboflavin <=> ADP + FMN + H+  (cytosol)
   Genes: RR42_RS17065
   KEGG R00549

5. ATP:FMN adenylyltransferase, EC 2.7.7.2
   ATP + FMN => PPi + FAD  (cytosol)
   Genes: RR42_RS17065
   KEGG R00161

6. GTP 7,8-8,9-dihydrolase (diphosphate-forming), EC 3.5.4.25
   3 H2O + GTP => PPi + Formate + 3 H+ + 2,5-Diamino-6-(5'-phosphoribosylamino)-4-pyrimidineone  (cytosol)
   Genes: RR42_RS32045 and RR42_RS15565 and RR42_RS29255
   KEGG R00425

7. 2,5-Diamino-6-hydroxy-4-(5-phosphoribosylamino)-pyrimidine 2-aminohydrolase, EC 3.5.4.26
   H2O + H+ + 2,5-Diamino-6-(5'-phosphoribosylamino)-4-pyrimidineone => NH3 + 5-Amino-6--5-phosphoribosylaminouracil  (cytosol)
   Genes: RR42_RS15555
   KEGG R03459

8. 5-amino-6-(5-phosphoribitylamino)uracil:NADP+ 1'-oxidoreductase, EC 1.1.1.193
   NADP + 5-Amino-6--5-phosphoribitylaminouracil <=> NADPH + H+ + 5-Amino-6--5-phosphoribosylaminouracil  (cytosol)
   Genes: RR42_RS15555
   KEGG R03458

9. pyrimidine phosphatase, EC 3.1.3.-, 3.1.3.104
   H2O + 5-Amino-6--5-phosphoribitylaminouracil => Phosphate + 4--1-D-Ribitylamino-5-aminouracil  (cytosol)
   KEGG R07280

Genes: RR42_RS32045, RR42_RS15565, RR42_RS29255, RR42_RS17065, RR42_RS15570, RR42_RS35115, RR42_RS15560, RR42_RS15555

Subsystem: Riboflavin metabolism